One subsystem of AGORA2 Lactobacillus acidophilus ATCC 4796, a genome-scale metabolic model of Lactobacillus acidophilus ATCC 4796, version 2.01: 4 reactions and 6 genes.
Reactions are grouped by the subsystem they have in other AGORA2 strains.

1. 5aizc decarboxylase, EC 4.1.1.21
   5-amino-1-(5-phospho-D-ribosyl)imidazole-4-carboxylate + H+ -> 5-amino-1-(5-phospho-D-ribosyl)imidazole + CO2  (cytoplasm)
   Genes: 525306.3.peg.88 and 525306.3.peg.89

2. Adenosine Deaminase, EC 3.5.4.4
   Adenosine + H2O + H+ -> Inosine + Ammonium  (cytoplasm)
   Genes: 525306.3.peg.64

3. adenosine hydrolase, EC 3.2.2.8
   Adenosine + H2O -> Adenine + D-ribose  (cytoplasm)
   Genes: 525306.3.peg.274 or 525306.3.peg.537

4. xanthine phosphoribosyltransferase, EC 2.4.2.22, 2.4.2.8
   5-Phospho-alpha-D-ribose 1-diphosphate + Xanthine -> Diphosphate + Xanthosine 5-phosphate  (cytoplasm)
   Genes: 525306.3.1330.peg

Genes: 525306.3.peg.88, 525306.3.peg.89, 525306.3.peg.64, 525306.3.peg.274, 525306.3.peg.537, 525306.3.1330.peg

Subsystem: Purine catabolism